EMBL GEMs Prevotella nanceiensis DSM 19126 JCM 15639: genome-scale metabolic model of Prevotella nanceiensis DSM 19126 JCM 15639
Built automatically with CarveMe from the RefSeq genome (Machado et al. 2018, PMID 30192979).

The model has 1224 reactions, 929 metabolites and 372 genes. Metabolites by compartment: cytosol 642, periplasm 151, extracellular space 136.
The model file names no subsystems; reactions are grouped by the subsystem or pathway that their identifiers have in BiGG, VMH, KEGG or MetaCyc, so a group may be only a fragment of its pathway.

Subsystems (reactions, genes):
- Exchange and demand reactions: 132, 0
- Cell Envelope Biosynthesis: 112, 24
- Glycerophospholipid metabolism: 99, 10
- Transport, Inner Membrane: 95, 17
- Nucleotide Salvage Pathway: 83, 35
- Cofactor and Prosthetic Group Biosynthesis: 81, 58
- Transport, Outer Membrane Porin: 63, 3
- Transport: 52, 18
- Alternate Carbon Metabolism: 41, 42
- Transport, extracellular: 40, 13
- Membrane Lipid Metabolism: 30, 7
- Purine and Pyrimidine Biosynthesis: 23, 23
- Inorganic Ion Transport and Metabolism: 23, 11
- Lipopolysaccharide Biosynthesis / Recycling: 21, 14
- Tyrosine, Tryptophan, and Phenylalanine Metabolism: 20, 18
- Glycolysis / Gluconeogenesis: 17, 17
- Transport, Outer Membrane: 16, 1
- Murein Recycling: 14, 10
- Folate Metabolism: 13, 7
- Oxidative Phosphorylation: 13, 12
- Murein Biosynthesis: 12, 6
- Membrane Metabolism: 9, 0
- Pentose phosphate pathway: 9, 6
- Methionine Metabolism: 8, 3
- Alanine and Aspartate Metabolism: 8, 7
- 4 hydroxyphenylacetate catabolism: 7, 1
- Cysteine Metabolism: 7, 8
- Central Metabolism: 7, 5
- Pyruvate metabolism: 6, 7
- Amino acids and related molecules: 6, 1
- Threonine and Lysine Metabolism: 6, 5
- Glycine and Serine Metabolism: 6, 6
- Reactions with no subsystem: 6, 3
- Anaplerotic Reactions: 6, 4
- NAD Metabolism: 6, 5
- Nitrogen metabolism: 5, 4
- Citric Acid Cycle: 5, 2
- Nucleotides and nucleic acids: 4, 1
- Nucleotide Metabolism: 4, 4
- Methylglyoxal Metabolism: 4, 3
- Arginine and proline metabolism: 4, 4
- Amino Acid Metabolism: 4, 4
- Pyrimidine metabolism: 4, 4
- Galactose metabolism: 4, 2
- Xylan Metabolism: 4, 2
- Glutamate metabolism: 4, 3
- Vitamins and Cofactor Biosynthesis: 4, 2
- Valine, leucine, and isoleucine metabolism: 4, 3
- Lipids: 3, 1
- Riboflavin metabolism: 3, 3
- Valine, leucine and isoleucine degradation: 3, 0
- Energy Metabolism: 3, 0
- Mannan Metabolism: 3, 1
- PHAs Metabolism: 2, 0
- Butanoate metabolism: 2, 0
- Fatty Acid Degradation: 2, 1
- Propanoate metabolism: 2, 3
- Starch and sucrose metabolism: 2, 3
- Aromatic Compound degradation: 2, 0
- Folate biosynthesis: 2, 1
- Fatty Acid Metabolism: 2, 0
- Glucan Metabolism: 2, 2
- Nitrite metabolism: 2, 2
- Histidine metabolism: 2, 1
- Biomass and maintenance functions: 2, 4
- TCA cycle: 2, 3
- Gluconeogenesis: 2, 0
- Glycine, serine, alanine, and threonine metabolism: 2, 1
- Ubiquinone and other terpenoid-quinone biosynthesis: 1, 1
- Benzoate degradation: 1, 0
- Nucleotides: 1, 1
- IMP Biosynthesis: 1, 1
- Purine metabolism: 1, 0
- Carbohydrates and related molecules: 1, 1
- Alternate Carbon and Nitrogen source, Amines and Polyamines Metabolism: 1, 1
- Phenylacetyl-CoA pathway: 1, 0
- Fatty acid activation: 1, 1
- Fatty acid synthesis: 1, 0
- Phosphate and sulfur: 1, 0
- Membrane bioenergetics: 1, 1
- Glyoxylate Metabolism: 1, 0
- Glutathione metabolism: 1, 1
- Tyrosine metabolism: 1, 1
- Laminarine Metabolism: 1, 2
- Fructose and mannose metabolism: 1, 1
- Polyprenyl Metabolism: 1, 0
- Nicotinate and nicotinamide metabolism: 1, 1
- Nitrate Reduction Pathway: 1, 0
- Phenylalanine metabolism: 1, 0
- Pentose and glucuronate interconversions: 1, 0
- Alanine, aspartate and glutamate metabolism: 1, 0
- Oxidoreduction of electron transfer metabolites: 1, 0
- Lipopolysaccharide biosynthesis: 1, 1
- Cofactor and Prosthetic Group Metabolism: 1, 4
- Thiamine metabolism: 1, 0
- Aromatic Compounds Degradation, Toluene Pathway: 1, 0

Biomass reaction Biomass reaction: 0.000215957 10-Formyltetrahydrofolate + 0.497466 L-Alanine + 0.000215957 S-Adenosyl-L-methionine + 0.286451 L-Arginine + 0.233442 L-Asparagine + 0.233442 L-Aspartate + 52.4155 ATP + 0.00504062 Calcium + 0.00504062 Chloride + 0.000557809 Coenzyme A + 9.68419e-05 Co2+ + 0.129292 CTP + 0.000686609 Cu2+ + 0.0886878 L-Cysteine + 0.0253397 DATP + 0.0261638 DCTP + 0.0261638 DGTP + 0.0253397 DTTP + 0.000215957 Flavin adenine dinucleotide oxidized + 0.00650293 Fe2+ + 0.00756142 Fe3+ + 0.254849 L-Glutamine + 0.254849 L-Glutamate + 0.59329 Glycine + 0.208303 GTP + 47.0666 H2O + 0.0917461 L-Histidine + 0.281354 L-Isoleucine + 0.189029 Potassium + 0.436303 L-Leucine + 0.332324 L-Lysine + 0.148832 L-Methionine + 0.00840103 Magnesium + 0.000215957 5,10-Methylenetetrahydrofolate + 0.000669178 Mn2+ + 9.68419e-05 Menaquinol 8 + 0.00177318 Nicotinamide adenine dinucleotide + 0.000432883 Nicotinamide adenine dinucleotide phosphate + 0.179414 L-Phenylalanine + 0.214074 L-Proline + 0.000215957 Pyridoxal 5'-phosphate + 0.000215957 Riboflavin + 0.208977 L-Serine + 0.004201 Sulfate + 0.000215957 5,6,7,8-Tetrahydrofolate + 0.000215957 Thiamine diphosphate + 0.245675 L-Threonine + 0.0550478 L-Tryptophan + 0.133541 L-Tyrosine + 0.0968419 Undecaprenyl-diphospho-N-acetylmuramoyl-(N-acetylglucosamine)-L-ala-D-glu-meso-2,6-diaminopimeloyl-D-ala-D-ala + 0.139553 UTP + 0.409798 L-Valine + 0.000330231 Zinc => 52.2462 ADP + 52.2462 H+ + 52.242 Phosphate + 0.749462 Diphosphate